Arginine and Proline Metabolism in Escherichia coli str. K-12 substr. MG1655
Subsystem of visualisation_model (marco-corrao/metabolic_modelling), a genome-scale metabolic model of Escherichia coli str. K-12 substr. MG1655. It holds 13 reactions and 17 genes.

1. Acetylornithine deacetylase (ACODA), EC 3.5.1.14, 3.5.1.16
   N2-Acetyl-L-ornithine + H2O → Acetate + Ornithine  (cytosol)
   Genes: argE [b3957]

2. Ornithine carbamoyltransferase (OCBT), EC 2.1.3.3
   Carbamoyl phosphate + Ornithine ⇌ L-Citrulline + H+ + Phosphate  (cytosol)
   Genes: argI [b4254] or argF [b0273]

3. Argininosuccinate synthase (ARGSS), EC 6.3.4.5
   L-Aspartate + ATP + L-Citrulline → AMP + N(omega)-(L-Arginino)succinate + H+ + Diphosphate  (cytosol)
   Genes: argG [b3172]

4. Argininosuccinate lyase (ARGSL), EC 4.3.2.1
   N(omega)-(L-Arginino)succinate ⇌ L-Arginine + Fumarate  (cytosol)
   Genes: argH [b3960]

5. Acetylornithine transaminase (ACOTA), EC 2.6.1.11
   N2-Acetyl-L-ornithine + 2-Oxoglutarate ⇌ N-Acetyl-L-glutamate 5-semialdehyde + L-Glutamate  (cytosol)
   Genes: astC [b1748] or argD [b3359] or gabT [b2662] or puuE [b1302]

6. N-acetyl-g-glutamyl-phosphate reductase (AGPR), EC 1.2.1.38
   N-Acetyl-L-glutamate 5-semialdehyde + Nicotinamide adenine dinucleotide phosphate + Phosphate ⇌ N-Acetyl-L-glutamyl 5-phosphate + H+ + Nicotinamide adenine dinucleotide phosphate - reduced  (cytosol)
   Genes: argC [b3958]

7. Glutamate 5-kinase (GLU5K), EC 2.7.2.11
   ATP + L-Glutamate → ADP + L-Glutamate 5-phosphate  (cytosol)
   Genes: proB [b0242]

8. Glutamate-5-semialdehyde dehydrogenase (G5SD), EC 1.2.1.41
   L-Glutamate 5-phosphate + H+ + Nicotinamide adenine dinucleotide phosphate - reduced → L-Glutamate 5-semialdehyde + Nicotinamide adenine dinucleotide phosphate + Phosphate  (cytosol)
   Genes: proA [b0243]

9. L-glutamate 5-semialdehyde dehydratase (spontaneous) (G5SADs)
   L-Glutamate 5-semialdehyde → 1-Pyrroline-5-carboxylate + H2O + H+  (cytosol)
   Genes: none (spontaneous)

10. Pyrroline-5-carboxylate reductase (P5CR), EC 1.5.1.2
   1-Pyrroline-5-carboxylate + 2 H+ + Nicotinamide adenine dinucleotide phosphate - reduced → Nicotinamide adenine dinucleotide phosphate + L-Proline  (cytosol)
   Genes: proC [b0386]

11. N-acetylglutamate synthase (ACGS), EC 2.3.1.1
   Acetyl-CoA + L-Glutamate → N-Acetyl-L-glutamate + Coenzyme A + H+  (cytosol)
   Genes: argA [b2818]

12. Acetylglutamate kinase (ACGK), EC 2.7.2.8
   N-Acetyl-L-glutamate + ATP → N-Acetyl-L-glutamyl 5-phosphate + ADP  (cytosol)
   Genes: argB [b3959]

13. Carbamoyl-phosphate synthase (glutamine-hydrolysing) (CBPS), EC 6.3.5.5
   2 ATP + L-Glutamine + 2 H2O + CO2 → 2 ADP + Carbamoyl phosphate + L-Glutamate + 3 H+ + Phosphate  (cytosol)
   Genes: carA [b0032] and carB [b0033]

Genes: proA, argG, argC, argE, proC, argI, argF, astC, argD, gabT, puuE, argH, carA, carB, proB, argB, argA